# Galactose metabolism - Achromobacter sp. PD1
KEGG pathway acpd00052
Organism: Achromobacter sp. PD1 (Prokaryotes > Bacteria > Betaproteobacteria > Achromobacter)
The steps and any description are KEGG's general ones. This genome's genes are matched to them by orthology.
Only part of this genome's gene assignments is listed here.
Class: Metabolism > Carbohydrate metabolism

Reactions:
- UDP-alpha-D-galactose <=> UDP-glucose. UDP-glucose <=> UDP-alpha-D-galactose (R00291, EC 5.1.3.2). Catalysed by UDP-glucose 4-epimerase: galE (ACM1PE_18435).
- D-Galactonate => 2-Dehydro-3-deoxy-D-galactonate. D-Galactonate <=> 2-Dehydro-3-deoxy-D-galactonate + H2O (R03033, EC 4.2.1.6). Catalysed by galactonate dehydratase: dgoD (ACM1PE_25605).
- D-Glucose 1-phosphate <=> UDP-glucose. UTP + D-Glucose 1-phosphate <=> Diphosphate + UDP-glucose (R00289, EC 2.7.7.9). Catalysed by UTP--glucose-1-phosphate uridylyltransferase: galU (ACM1PE_01345).
